Pathway: Nucleotide excision repair - Streptococcus anginosus C238
KEGG pathway sanc03420
Organism: Streptococcus anginosus C238 (Prokaryotes > Bacteria > Bacilli > Streptococcus)
The steps and any description are KEGG's general ones. This genome's genes are matched to them by orthology.
Class: Genetic Information Processing > Replication and repair

[Genes]
* trcF (SANR_0007): transcription-repair coupling factor [K03723; EC 5.6.2.4]
* uvrA (SANR_1785): UvrABC system protein A [K03701]
* uvrB (SANR_0880): excinuclease ABC subunit B [K03702]
* uvrC (SANR_1474): excinuclease ABC subunit C [K03703]
* pcrA (SANR_0837): ATP-dependent DNA helicase [K03657; EC 5.6.2.4]
* polA (SANR_1987): DNA polymerase I [K02335; EC 2.7.7.7]
* ligA (SANR_0959): NAD-dependent DNA ligase [K01972; EC 6.5.1.2]
